model_updatedBiggDatabase (BioSystemsUM/bit-analysis): Reactions with no subsystem (part 2 of 6)
Organism: an organism or community that the file does not name
855 reactions and 391 genes.

126. h c+malACP c+ocACP c→3odecACP c+ACP c+co2 c (3OAS100__cytop), EC 2.3.1.86
   ocACP c Octanoyl-ACP (n-C8:0ACP) + h c H+ + malACP c Malonyl-[acyl-carrier protein] → co2 c CO2 CO2 + ACP c Acyl carrier protein + 3odecACP c 3-Oxodecanoyl-[acyl-carrier protein]  (cytosol)
   Genes: WP_011681314 and WP_011226161

127. 3odecACP c+h c+nadph c⇌3hdecACP c+nadp c (3OAR100__cytop), EC 1.1.1.100, 2.3.1.86, 2.3.1.85
   h c H+ + nadph c Nicotinamide adenine dinucleotide phosphate - reduced + 3odecACP c 3-Oxodecanoyl-[acyl-carrier protein] ⇌ nadp c Nicotinamide adenine dinucleotide phosphate + 3hdecACP c (R)-3-Hydroxydecanoyl-[acyl-carrier protein]  (cytosol)
   Genes: WP_014621930

128. 3hdecACP c→h2o c+tdec2eACP c (3HAD100__cytop), EC 2.3.1.86, 2.3.1.85, 4.2.1.59, 4.2.1.58, 4.2.1.60, 4.2.1.61
   3hdecACP c (R)-3-Hydroxydecanoyl-[acyl-carrier protein] → tdec2eACP c Trans-Dec-2-enoyl-[acyl-carrier protein] + h2o c H2O H2O  (cytosol)
   Genes: WP_011227545

129. nadp c+3hpaACP c⇌h c+nadph c+3oxhdACP c (3OAR160_2__cytop)
   3hpaACP c R-3-hydroxypalmitoyl-acyl-carrierprotein- + nadp c Nicotinamide adenine dinucleotide phosphate ⇌ h c H+ + nadph c Nicotinamide adenine dinucleotide phosphate - reduced + 3oxhdACP c 3-oxohexadecanoyl-acp  (cytosol)
   Genes: WP_014621930

130. h c+malACP c+4methexACP c→ACP c+co2 c+6m3oACP c (4MHEAMA__cytop)
   h c H+ + malACP c Malonyl-[acyl-carrier protein] + 4methexACP c 4-methyl-hexanoyl-ACP → 6m3oACP c 6-methyl-3-oxo-octanoyl-ACP + co2 c CO2 CO2 + ACP c Acyl carrier protein  (cytosol)
   Genes: WP_011681314 and WP_011226161

131. 3.0h c+2.0nadph c+preq0 c→2.0nadp c+preq1 c (CDGR__cytop), EC 1.7.1.13
   3 h c H+ + 2 nadph c Nicotinamide adenine dinucleotide phosphate - reduced + preq0 c 7-cyano-7-carbaguanine → 2 nadp c Nicotinamide adenine dinucleotide phosphate + preq1 c 7-aminomethyl-7-deazaguanine  (cytosol)
   Genes: WP_011681549

132. h c+nadph c+15m3ohdACP c⇌nadp c+15m3hdACP c (15M3OHAO__cytop)
   h c H+ + nadph c Nicotinamide adenine dinucleotide phosphate - reduced + 15m3ohdACP c 15-methyl-3-oxo-hexa-decanoyl-ACP ⇌ nadp c Nicotinamide adenine dinucleotide phosphate + 15m3hdACP c 15-methyl-3-hydroxy-hexa-decanoyl-ACP  (cytosol)
   Genes: WP_014621930

133. 15m3hdACP c→h2o c+15methexeACP c (15M3HEXDA__cytop)
   15m3hdACP c 15-methyl-3-hydroxy-hexa-decanoyl-ACP → 15methexeACP c 15-methyl-trans-hexa-dec-2-enoyl-ACP + h2o c H2O H2O  (cytosol)
   Genes: WP_011227545

134. h c+nadph c+10m3ouACP c⇌nadp c+10m3uACP c (10M3OUO__cytop)
   h c H+ + nadph c Nicotinamide adenine dinucleotide phosphate - reduced + 10m3ouACP c 10-methyl-3-oxo-undecanoyl-ACP ⇌ nadp c Nicotinamide adenine dinucleotide phosphate + 10m3uACP c 10-methyl-3-hydroxy-undecanoyl-ACP  (cytosol)
   Genes: WP_014621930

135. 10m3uACP c⇌h2o c+10mtu2eACP c (10M3HDHL__cytop)
   10m3uACP c 10-methyl-3-hydroxy-undecanoyl-ACP ⇌ h2o c H2O H2O + 10mtu2eACP c 10-methyl-trans-undec-2-enoyl-ACP  (cytosol)
   Genes: WP_011227545

136. dttp c+nad c⇌dtdp c+nadp c (NADKd__cytop)
   nad c Nicotinamide adenine dinucleotide + dttp c DTTP C10H13N2O14P3 ⇌ dtdp c DTDP C10H13N2O11P2 + nadp c Nicotinamide adenine dinucleotide phosphate  (cytosol)
   Genes: WP_014621214

137. atp c+dtdp c⇌adp c+dttp c (NDPK4__cytop), EC 2.7.4.6
   dtdp c DTDP C10H13N2O11P2 + atp c ATP C10H12N5O13P3 ⇌ adp c ADP C10H12N5O10P2 + dttp c DTTP C10H13N2O14P3  (cytosol)
   Genes: WP_014621351

138. dttp c+uri c→dtdp c+ump c (DTUPP__cytop)
   uri c Uridine + dttp c DTTP C10H13N2O14P3 → dtdp c DTDP C10H13N2O11P2 + ump c UMP C9H11N2O9P  (cytosol)
   Genes: WP_011681745

139. atp c+dtmp c⇌adp c+dtdp c (DTMPK__cytop), EC 2.7.4.9, 2.7.4.12, 2.7.4.13
   dtmp c DTMP C10H13N2O8P + atp c ATP C10H12N5O13P3 ⇌ adp c ADP C10H12N5O10P2 + dtdp c DTDP C10H13N2O11P2  (cytosol)
   Genes: WP_011680591

140. 4.0h2o c+2.0udpg c+udpgal c+dtdp6dm c⇌dtdp c+5.0h c+2.0udp c+ump c+CPS LLA c (CPSS_LLA__cytop)
   udpgal c UDPgalactose + 2 udpg c UDPglucose + 4 h2o c H2O H2O + dtdp6dm c DTDP 6 deoxy L mannose ⇌ 5 h c H+ + dtdp c DTDP C10H13N2O11P2 + 2 udp c UDP C9H11N2O12P2 + ump c UMP C9H11N2O9P + CPS LLA c Polysaccharide units Lactis specific  (cytosol)

141. cytd c+dttp c⇌cmp c+dtdp c (CDDTPP__cytop)
   cytd c Cytidine + dttp c DTTP C10H13N2O14P3 ⇌ cmp c CMP C9H12N3O8P + dtdp c DTDP C10H13N2O11P2  (cytosol)
   Genes: WP_011681745

142. cmp c+h2o c→cytd c+pi c (NTD4__cytop), EC 3.1.3.5, 3.1.3.91
   cmp c CMP C9H12N3O8P + h2o c H2O H2O → pi c Phosphate + cytd c Cytidine  (cytosol)
   Genes: WP_011681278

143. cytd c+itp c→cmp c+h c+idp c (ITCY__cytop), EC 2.7.1.48
   cytd c Cytidine + itp c ITP C10H11N4O14P3 → h c H+ + idp c IDP C10H11N4O11P2 + cmp c CMP C9H12N3O8P  (cytosol)
   Genes: WP_011681745

144. atp c+cmp c⇌adp c+cdp c (CYTK1__cytop), EC 2.7.4.25, 2.7.4.14
   cmp c CMP C9H12N3O8P + atp c ATP C10H12N5O13P3 ⇌ adp c ADP C10H12N5O10P2 + cdp c CDP C9H12N3O11P2  (cytosol)
   Genes: WP_014608122

145. cdp c+trdrd c→dcdp c+h2o c+trdox c (RNDR3__cytop), EC 1.17.4.1
   cdp c CDP C9H12N3O11P2 + trdrd c Reduced thioredoxin → dcdp c DCDP C9H12N3O10P2 + trdox c Oxidized thioredoxin + h2o c H2O H2O  (cytosol)
   Genes: WP_014621517 and WP_011681251

146. atp c+dcmp c⇌adp c+dcdp c (CYTK2__cytop), EC 2.7.4.25, 2.7.4.14, 2.7.4.13
   dcmp c DCMP C9H12N3O7P + atp c ATP C10H12N5O13P3 ⇌ adp c ADP C10H12N5O10P2 + dcdp c DCDP C9H12N3O10P2  (cytosol)
   Genes: WP_014608122

147. atp c+dcdp c⇌adp c+dctp c (NDPK7__cytop), EC 2.7.4.6
   dcdp c DCDP C9H12N3O10P2 + atp c ATP C10H12N5O13P3 ⇌ adp c ADP C10H12N5O10P2 + dctp c DCTP C9H12N3O13P3  (cytosol)
   Genes: WP_014621351

148. cytd c+dctp c→cmp c+dcdp c (DCPP__cytop)
   cytd c Cytidine + dctp c DCTP C9H12N3O13P3 → dcdp c DCDP C9H12N3O10P2 + cmp c CMP C9H12N3O8P  (cytosol)
   Genes: WP_011681745

149. cytd c+dgtp c⇌cmp c+dgdp c (CYTK11_1__cytop)
   cytd c Cytidine + dgtp c DGTP C10H12N5O13P3 ⇌ cmp c CMP C9H12N3O8P + dgdp c DGDP C10H12N5O10P2  (cytosol)
   Genes: WP_011681745

150. glyc3p c+0.01cdpdag LLA c⇌cmp c+h c+0.01pgp LLA c (PGSA_LLA__cytop)
   glyc3p c Glycerol 3-phosphate + 0.01 cdpdag LLA c CDPdiacylglycerol lactis specific ⇌ h c H+ + cmp c CMP C9H12N3O8P + 0.01 pgp LLA c Phosphatidylglycerophosphate lactis specific  (cytosol)
   Genes: WP_011226534

151. gal1p c+h c+utp c⇌ppi c+udpgal c (GALT__cytop), EC 2.7.7.10, 2.7.7.64
   utp c UTP C9H11N2O15P3 + h c H+ + gal1p c Alpha-D-Galactose 1-phosphate ⇌ ppi c Diphosphate + udpgal c UDPgalactose  (cytosol)
   Genes: WP_011680606

152. amp c+pppi c⇌adp c+ppi c (ADK2__cytop), EC 2.7.4.3
   amp c AMP C10H12N5O7P + pppi c Inorganic triphosphate ⇌ adp c ADP C10H12N5O10P2 + ppi c Diphosphate  (cytosol)
   Genes: WP_002948103

153. g1p c+h c+utp c⇌ppi c+udpg c (GALUi__cytop), EC 2.7.7.64, 2.7.7.9
   utp c UTP C9H11N2O15P3 + h c H+ + g1p c D-Glucose 1-phosphate ⇌ ppi c Diphosphate + udpg c UDPglucose  (cytosol)
   Genes: WP_014621547

154. atp c+h c+nmn c⇌nad c+ppi c (NMNAT__cytop), EC 2.7.7.18, 2.7.7.1
   nmn c NMN C11H14N2O8P + h c H+ + atp c ATP C10H12N5O13P3 ⇌ nad c Nicotinamide adenine dinucleotide + ppi c Diphosphate  (cytosol)
   Genes: WP_014608622

155. h2o c+nad c+htdol L c→2.0h c+his L c+nadh c (LHIST__cytop)
   nad c Nicotinamide adenine dinucleotide + htdol L c L-Histidinal + h2o c H2O H2O → 2 h c H+ + nadh c Nicotinamide adenine dinucleotide - reduced + his L c L-Histidine  (cytosol)
   Genes: WP_011225263

156. atp c+h c+lipoate c→lipoamp c+ppi c (LIPATPT_2__cytop)
   h c H+ + lipoate c Lipoate + atp c ATP C10H12N5O13P3 → ppi c Diphosphate + lipoamp c Lipoyl-AMP  (cytosol)
   Genes: WP_011680592

157. lipoamp c→amp c+lipopb c (LIPAMPL__cytop)
   lipoamp c Lipoyl-AMP → amp c AMP C10H12N5O7P + lipopb c Lipoate (protein bound)  (cytosol)
   Genes: WP_011680592

158. h c+nac c+prpp c⇌nicrnt c+ppi c (NAPRT__cytop), EC 2.4.2.11
   h c H+ + nac c Nicotinate + prpp c 5-Phospho-alpha-D-ribose 1-diphosphate ⇌ nicrnt c Nicotinate D-ribonucleotide + ppi c Diphosphate  (cytosol)
   Genes: WP_014621878

159. h2o c+nicrnt c→pi c+nicrns c (NT5C__cytop), EC 3.1.3.5
   nicrnt c Nicotinate D-ribonucleotide + h2o c H2O H2O → pi c Phosphate + nicrns c Nicotinate D-ribonucleoside  (cytosol)
   Genes: WP_011681278

160. pi c+nicrns c⇌nac c+r1p c (NP1_1__cytop)
   pi c Phosphate + nicrns c Nicotinate D-ribonucleoside ⇌ nac c Nicotinate + r1p c Alpha-D-Ribose 1-phosphate  (cytosol)
   Genes: WP_002887058

161. h c+nac c+r1p c→pi c+nicrns c (NP1__cytop), EC 2.4.2.1
   h c H+ + nac c Nicotinate + r1p c Alpha-D-Ribose 1-phosphate → pi c Phosphate + nicrns c Nicotinate D-ribonucleoside  (cytosol)
   Genes: WP_002953535

162. pi c+uri c⇌r1p c+ura c (PYNP2r__cytop), EC 2.4.2.2, 2.4.2.3
   pi c Phosphate + uri c Uridine ⇌ ura c Uracil + r1p c Alpha-D-Ribose 1-phosphate  (cytosol)
   Genes: WP_002887058

163. gsn c+pi c⇌gua c+r1p c (PUNP3__cytop), EC 2.4.2.1, 2.4.2.15
   pi c Phosphate + gsn c Guanosine ⇌ gua c Guanine + r1p c Alpha-D-Ribose 1-phosphate  (cytosol)
   Genes: WP_002887058 or WP_002953535

164. atp c+gua c+trnagua c→amp c+ppi c+guatrna c (GTRNA__cytop)
   gua c Guanine + trnagua c + atp c ATP C10H12N5O13P3 → amp c AMP C10H12N5O7P + guatrna c + ppi c Diphosphate  (cytosol)

165. orot5p c+ppi c⇌orot c+prpp c (ORPT__cytop), EC 2.4.2.10
   orot5p c Orotidine 5'-phosphate + ppi c Diphosphate ⇌ prpp c 5-Phospho-alpha-D-ribose 1-diphosphate + orot c Orotate C5H3N2O4  (cytosol)
   Genes: WP_014621296

166. dhor S c+nad c⇌nadh c+orot c (DHORD_NAD__cytop), EC 1.3.1.14
   nad c Nicotinamide adenine dinucleotide + dhor S c (S)-Dihydroorotate ⇌ nadh c Nicotinamide adenine dinucleotide - reduced + orot c Orotate C5H3N2O4  (cytosol)
   Genes: WP_002951562 and WP_014621739 and WP_006595173

167. h c+nadh c+o2 c→h2o2 c+nad c (NOX__cytop), EC 1.6.3.1, 1.6.3.3
   h c H+ + nadh c Nicotinamide adenine dinucleotide - reduced + o2 c O2 O2 → h2o2 c Hydrogen peroxide + nad c Nicotinamide adenine dinucleotide  (cytosol)
   Genes: WP_014621021

168. h2o2 c+trdrd c→2.0h2o c+trdox c (THIORDXi__cytop), EC 1.11.1.16, 1.11.1.15
   h2o2 c Hydrogen peroxide + trdrd c Reduced thioredoxin → trdox c Oxidized thioredoxin + 2 h2o c H2O H2O  (cytosol)

169. h c+nadph c+trdox c→nadp c+trdrd c (TRDR__cytop), EC 1.6.4.5, 1.8.1.9
   h c H+ + nadph c Nicotinamide adenine dinucleotide phosphate - reduced + trdox c Oxidized thioredoxin → nadp c Nicotinamide adenine dinucleotide phosphate + trdrd c Reduced thioredoxin  (cytosol)
   Genes: WP_011680837 or WP_014621662

170. 3oddecACP c+h c+nadph c⇌nadp c+3hoddecACP c (10M3OACPO__cytop)
   h c H+ + nadph c Nicotinamide adenine dinucleotide phosphate - reduced + 3oddecACP c 3-Oxododecanoyl-[acyl-carrier protein] ⇌ nadp c Nicotinamide adenine dinucleotide phosphate + 3hoddecACP c 10-methyl-3-hydroxy-dodecanoyl-ACP  (cytosol)
   Genes: WP_014621930

171. 3hoddecACP c⇌h2o c+10mtd2eACP c (2MPCTF__cytop)
   3hoddecACP c 10-methyl-3-hydroxy-dodecanoyl-ACP ⇌ h2o c H2O H2O + 10mtd2eACP c 10-methyl-trans-dodec-2-enoyl-ACP  (cytosol)
   Genes: WP_011227545

172. h c+nadph c+11m3odACP c⇌nadp c+11m3hdACP c (11M3ODO__cytop)
   h c H+ + nadph c Nicotinamide adenine dinucleotide phosphate - reduced + 11m3odACP c 11-methyl-3-oxo-dodecanoyl-ACP ⇌ nadp c Nicotinamide adenine dinucleotide phosphate + 11m3hdACP c 11-methyl-3-hydroxy-dodecanoyl-ACP  (cytosol)
   Genes: WP_014621930

173. 11m3hdACP c⇌h2o c+11mtdeACP c (11MHDOD__cytop)
   11m3hdACP c 11-methyl-3-hydroxy-dodecanoyl-ACP ⇌ 11mtdeACP c 11-methyl-trans-dodec-2-enoyl-ACP + h2o c H2O H2O  (cytosol)
   Genes: WP_011227545

174. mlthf c+nadp c⇌methf c+nadph c (MTHFD__cytop), EC 1.5.1.5
   nadp c Nicotinamide adenine dinucleotide phosphate + mlthf c 5,10-Methylenetetrahydrofolate ⇌ nadph c Nicotinamide adenine dinucleotide phosphate - reduced + methf c 5,10-Methenyltetrahydrofolate  (cytosol)
   Genes: WP_014621642

175. h2o c+methf c⇌10fthf c+h c (MTHFC__cytop), EC 3.5.4.9, 1.5.1.15
   h2o c H2O H2O + methf c 5,10-Methenyltetrahydrofolate ⇌ h c H+ + 10fthf c 10-Formyltetrahydrofolate  (cytosol)
   Genes: WP_011680776 or WP_014621642

176. 10fthf c+gar c⇌fgam c+h c+thf c (GARFT__cytop), EC 2.1.2.2
   gar c N1-(5-Phospho-D-ribosyl)glycinamide + 10fthf c 10-Formyltetrahydrofolate ⇌ h c H+ + thf c 5,6,7,8-Tetrahydrofolate + fgam c N2-Formyl-N1-(5-phospho-D-ribosyl)glycinamide  (cytosol)
   Genes: WP_011226921

177. adn c+h c+h2o c→ins c+nh4 c (ADA__cytop), EC 3.5.4.4
   h c H+ + adn c Adenosine + h2o c H2O H2O → ins c Inosine + nh4 c Ammonium  (cytosol)
   Genes: WP_014622041 or WP_014608700

178. atp c+cdg c+nh4 c→adp c+h c+h2o c+pi c+preq0 c (CCGS__cytop), EC 6.3.4.20
   cdg c 7-deaza-7-carboxyguanine + atp c ATP C10H12N5O13P3 + nh4 c Ammonium → pi c Phosphate + adp c ADP C10H12N5O10P2 + h c H+ + h2o c H2O H2O + preq0 c 7-cyano-7-carbaguanine  (cytosol)
   Genes: WP_014621372

179. h c+nadph c+16m3ohdACP c→nadp c+16m3hdACP c (16M3OHO__cytop)
   h c H+ + nadph c Nicotinamide adenine dinucleotide phosphate - reduced + 16m3ohdACP c 16-methyl-3-oxo-hexa-decanoyl-ACP → nadp c Nicotinamide adenine dinucleotide phosphate + 16m3hdACP c 16-methyl-3-hydroxy-hexa-decanoyl-ACP  (cytosol)
   Genes: WP_014621930

180. 16m3hdACP c→h2o c+16mthdeACP c (16M3HDEC__cytop)
   16m3hdACP c 16-methyl-3-hydroxy-hexa-decanoyl-ACP → 16mthdeACP c 16-methyl-trans-hexa-dec-2-enoyl-ACP + h2o c H2O H2O  (cytosol)
   Genes: WP_011227545

181. icit c+nadp c⇌akg c+co2 c+nadph c (ICDHyr__cytop), EC 1.1.1.42
   icit c Isocitrate + nadp c Nicotinamide adenine dinucleotide phosphate ⇌ akg c 2-Oxoglutarate + nadph c Nicotinamide adenine dinucleotide phosphate - reduced + co2 c CO2 CO2  (cytosol)
   Genes: WP_014622016 or WP_002947785

182. akg c+ala B c⇌glu L c+msa c (3A2OA__cytop)
   akg c 2-Oxoglutarate + ala B c Beta-Alanine ⇌ glu L c L-Glutamate + msa c Malonate semialdehyde  (cytosol)
   Genes: WP_014621363

183. akg c+orn c⇌glu L c+glu5sa c (ORNTA__cytop), EC 2.6.1.13
   akg c 2-Oxoglutarate + orn c Ornithine ⇌ glu L c L-Glutamate + glu5sa c L-Glutamate 5-semialdehyde  (cytosol)
   Genes: WP_014621363

184. glu5sa c→1pyr5c c+h c+h2o c (G5SADs__cytop)
   glu5sa c L-Glutamate 5-semialdehyde → h c H+ + 1pyr5c c 1-Pyrroline-5-carboxylate + h2o c H2O H2O  (cytosol)

185. 1pyr5c c+2.0h c+nadph c→nadp c+pro L c (P5CR__cytop), EC 1.5.1.2
   2 h c H+ + nadph c Nicotinamide adenine dinucleotide phosphate - reduced + 1pyr5c c 1-Pyrroline-5-carboxylate → pro L c L-Proline + nadp c Nicotinamide adenine dinucleotide phosphate  (cytosol)
   Genes: WP_011681731

186. h c+nadph c+8m3odACP c⇌nadp c+8m3hdACP c (8M3OAO__cytop)
   h c H+ + nadph c Nicotinamide adenine dinucleotide phosphate - reduced + 8m3odACP c 8-methyl-3-oxo-decanoyl-ACP ⇌ nadp c Nicotinamide adenine dinucleotide phosphate + 8m3hdACP c 8-methyl-3-hydroxy-decanoyl-ACP  (cytosol)
   Genes: WP_014621930

187. 8m3hdACP c⇌h2o c+8mtd2eACP c (8M3HDAL__cytop)
   8m3hdACP c 8-methyl-3-hydroxy-decanoyl-ACP ⇌ 8mtd2eACP c 8-methyl-trans-dec-2-enoyl-ACP + h2o c H2O H2O  (cytosol)
   Genes: WP_011227545

188. h c+nadph c+5m3hhACP c⇌nadp c+5m3hACP c (5MET3OH__cytop)
   h c H+ + nadph c Nicotinamide adenine dinucleotide phosphate - reduced + 5m3hhACP c 5-methyl-3-oxo-hexanoyl-ACP ⇌ nadp c Nicotinamide adenine dinucleotide phosphate + 5m3hACP c 5-methyl-3-hydroxy-hexanoyl-ACP  (cytosol)
   Genes: WP_014621930

189. 5m3hACP c⇌h2o c+5mhACP c (5M3HHAL__cytop)
   5m3hACP c 5-methyl-3-hydroxy-hexanoyl-ACP ⇌ 5mhACP c 5-methyl-trans-hex-2-enoyl-ACP + h2o c H2O H2O  (cytosol)
   Genes: WP_011227545

190. h c+nadph c+12m3otACP c⇌nadp c+12mdhtACP c (12M3OXOT__cytop)
   12m3otACP c 12-methyl-3-oxo-tridecanoyl-ACP + h c H+ + nadph c Nicotinamide adenine dinucleotide phosphate - reduced ⇌ 12mdhtACP c 12-methyl-3-hydroxy-tridecanoyl-ACP + nadp c Nicotinamide adenine dinucleotide phosphate  (cytosol)
   Genes: WP_014621930

191. 12mdhtACP c⇌h2o c+12mtt2eACP c (12M3HTHL__cytop)
   12mdhtACP c 12-methyl-3-hydroxy-tridecanoyl-ACP ⇌ 12mtt2eACP c 12-methyl-trans-tridec-2-enoyl-ACP + h2o c H2O H2O  (cytosol)
   Genes: WP_011227545

192. icit c+nadp c⇌h c+nadph c+osuc c (ICITRED__cytop)
   icit c Isocitrate + nadp c Nicotinamide adenine dinucleotide phosphate ⇌ h c H+ + nadph c Nicotinamide adenine dinucleotide phosphate - reduced + osuc c Oxalosuccinate  (cytosol)
   Genes: WP_014622016 or WP_002947785

193. h c+nadph c+3ovegACP c→nadp c+3hvegACP c (3OAR200__cytop)
   h c H+ + nadph c Nicotinamide adenine dinucleotide phosphate - reduced + 3ovegACP c 3-Oxo-veganoyl-ACP → nadp c Nicotinamide adenine dinucleotide phosphate + 3hvegACP c 3-Hydroxyveganoyl-ACP  (cytosol)
   Genes: WP_014621930

194. 3hvegACP c→h2o c+tvegeACP c (3HAD200__cytop)
   3hvegACP c 3-Hydroxyveganoyl-ACP → h2o c H2O H2O + tvegeACP c Trans-veg-2-enoyl-ACP  (cytosol)
   Genes: WP_011227545

195. nadp c+r3hbACP c⇌actACP c+h c+nadph c (3HOXTPP__cytop)
   nadp c Nicotinamide adenine dinucleotide phosphate + r3hbACP_c_R-3-Hydroxybutanoyl-acyl-carrier protein ⇌ actACP c Acetoacetyl-ACP + h c H+ + nadph c Nicotinamide adenine dinucleotide phosphate - reduced  (cytosol)
   Genes: WP_014621930

196. actACP c+11.0h c+3.0malACP c+8.0nadph c→3.0ACP c+3.0co2 c+dcaACP c+4.0h2o c+8.0nadp c (C100SN__cytop)
   actACP c Acetoacetyl-ACP + 11 h c H+ + 8 nadph c Nicotinamide adenine dinucleotide phosphate - reduced + 3 malACP c Malonyl-[acyl-carrier protein] → 3 co2 c CO2 CO2 + 3 ACP c Acyl carrier protein + 8 nadp c Nicotinamide adenine dinucleotide phosphate + dcaACP c Decanoyl-ACP (n-C10:0ACP) + 4 h2o c H2O H2O  (cytosol)
   Genes: (WP_014621118 and WP_014621930 and WP_011227545) or (WP_002946490 and WP_041828975 and WP_011226161 and WP_014621930)

197. dcaACP c+glyc c+2.0palmACP c+2.0udpg c→3.0ACP c+2.0h c+2.0udp c+TM GL1 c (TM_GL1__cytop)
   glyc c Glycerol + 2 udpg c UDPglucose + dcaACP c Decanoyl-ACP (n-C10:0ACP) + 2 palmACP c Palmitoyl-ACP (n-C16:0ACP) → 2 h c H+ + 3 ACP c Acyl carrier protein + TM GL1 c Thermotoga maritima glycolipid 1 + 2 udp c UDP C9H11N2O12P2  (cytosol)

198. h c+nadph c+uaccg c→nadp c+uamr c (UAPGR__cytop), EC 1.3.1.98
   h c H+ + nadph c Nicotinamide adenine dinucleotide phosphate - reduced + uaccg c UDP-N-acetyl-3-O-(1-carboxyvinyl)-D-glucosamine → uamr c UDP-N-acetylmuramate + nadp c Nicotinamide adenine dinucleotide phosphate  (cytosol)
   Genes: WP_002953570

199. nadp c+dtdp6dm c⇌dtdp4d6dm c+h c+nadph c (TDPDRR_1__cytop)
   nadp c Nicotinamide adenine dinucleotide phosphate + dtdp6dm c DTDP 6 deoxy L mannose ⇌ dtdp4d6dm c DTDP-4-dehydro-6-deoxy-L-mannose + h c H+ + nadph c Nicotinamide adenine dinucleotide phosphate - reduced  (cytosol)
   Genes: WP_014621361

200. 2cpr5p c+h c→3ig3p c+co2 c+h2o c (IGPS__cytop), EC 4.1.1.48
   2cpr5p c 1-(2-Carboxyphenylamino)-1-deoxy-D-ribulose 5-phosphate + h c H+ → co2 c CO2 CO2 + 3ig3p c C'-(3-Indolyl)-glycerol 3-phosphate + h2o c H2O H2O  (cytosol)
   Genes: WP_011681454

201. 3ig3p c→g3p c+indole c (TRPS3__cytop), EC 4.1.2.8, 4.2.1.20
   3ig3p c C'-(3-Indolyl)-glycerol 3-phosphate → g3p c Glyceraldehyde 3-phosphate + indole c Indole  (cytosol)
   Genes: (WP_014621780 and WP_011680963) or WP_011680963

202. dhap c⇌g3p c (TPI__cytop), EC 5.3.1.1
   dhap c Dihydroxyacetone phosphate ⇌ g3p c Glyceraldehyde 3-phosphate  (cytosol)
   Genes: WP_011680952

203. g3p c+nad c+pi c⇌13dpg c+h c+nadh c (GAPD__cytop), EC 1.2.1.59, 1.2.1.12
   pi c Phosphate + g3p c Glyceraldehyde 3-phosphate + nad c Nicotinamide adenine dinucleotide ⇌ 13dpg c 3-Phospho-D-glyceroyl phosphate + h c H+ + nadh c Nicotinamide adenine dinucleotide - reduced  (cytosol)
   Genes: WP_002950398

204. h c+malACP c+10mdACP c→ACP c+co2 c+123oxtACP c (10MDOD__cytop)
   h c H+ + malACP c Malonyl-[acyl-carrier protein] + 10mdACP c 10-methyl-dodecanoyl-ACP → 123oxtACP c 12-methyl-3-oxo-tetra-decanoyl-ACP + co2 c CO2 CO2 + ACP c Acyl carrier protein  (cytosol)
   Genes: WP_011681314 and WP_011226161

205. dhor S c+h2o c⇌cbasp c+h c (DHORTS__cytop), EC 3.5.2.3
   dhor S c (S)-Dihydroorotate + h2o c H2O H2O ⇌ h c H+ + cbasp c N-Carbamoyl-L-aspartate  (cytosol)
   Genes: WP_011681559

206. coa c+2.0nadp c+mev R c←2.0h c+2.0nadph c+hmgcoa c (HMGCOAR__cytop), EC 1.1.1.34
   2 h c H+ + 2 nadph c Nicotinamide adenine dinucleotide phosphate - reduced + hmgcoa c Hydroxymethylglutaryl CoA C27H39N7O20P3S → 2 nadp c Nicotinamide adenine dinucleotide phosphate + mev R c R Mevalonate C6H11O4 + coa c Coenzyme A  (cytosol)
   Genes: WP_011226135

207. 2.0coa c→coa2s c (COADSR__cytop)
   2 coa c Coenzyme A → coa2s c Coenzyme A disulfide  (cytosol)
   Genes: WP_014621021

208. coa c+pyr c→accoa c+for c (PFL__cytop), EC 2.3.1.54
   pyr c Pyruvate + coa c Coenzyme A → accoa c Acetyl-CoA + for c Formate  (cytosol)
   Genes: WP_011681179 and WP_014621106

209. coa c+h c+hmgcoa c←aacoa c+accoa c+h2o c (HMGCOAS__cytop), EC 2.3.3.10
   accoa c Acetyl-CoA + aacoa c Acetoacetyl-CoA + h2o c H2O H2O → h c H+ + hmgcoa c Hydroxymethylglutaryl CoA C27H39N7O20P3S + coa c Coenzyme A  (cytosol)
   Genes: WP_011681094

210. atp c+coa c+succ c⇌adp c+pi c+succoa c (SUCOAS__cytop), EC 6.2.1.5
   succ c Succinate + atp c ATP C10H12N5O13P3 + coa c Coenzyme A ⇌ pi c Phosphate + adp c ADP C10H12N5O10P2 + succoa c Succinyl-CoA  (cytosol)

211. gsn c+h c+pi c→gua c+r1p c (PUNP3_1__cytop)
   pi c Phosphate + h c H+ + gsn c Guanosine → gua c Guanine + r1p c Alpha-D-Ribose 1-phosphate  (cytosol)
   Genes: WP_002887058

212. gua c+prpp c→gmp c+ppi c (GUAPRT__cytop), EC 2.4.2.7, 2.4.2.8, 2.4.2.22
   gua c Guanine + prpp c 5-Phospho-alpha-D-ribose 1-diphosphate → gmp c GMP C10H12N5O8P + ppi c Diphosphate  (cytosol)
   Genes: WP_002948953 or WP_011681301

213. gmp c+h2o c→gsn c+pi c (NTD9__cytop), EC 3.1.3.5
   gmp c GMP C10H12N5O8P + h2o c H2O H2O → pi c Phosphate + gsn c Guanosine  (cytosol)
   Genes: WP_011681278

214. 0.114pi c+0.42290570619212methedec e+0.0066774585188212mtACP e+0.089842169162313mtdACP e+0.18545123431814mhdACP e+0.017503035208414mpACP e+0.079724807770115mhdACP e+0.057668959935216mhdACP e+0.010724403075716mpACP e+0.036220153783917mhdACP e+0.012950222582hedACP e+0.00202347227843myrsACP e+0.0447187373533octACP e+0.0335896398219vegACP e→0.114ACP c+act c (PAT2__cytop)
   0.114 pi c Phosphate [cytosol] + 0.057669 16mhdACP e 16-methyl-hexa-decanoyl-ACP [extracellular space] + 0.422906 12methedec e 12methedecACP c [extracellular space] + 0.185451 14mhdACP e 14-methyl-hexa-decanoyl-ACP [extracellular space] + 0.00667746 12mtACP e 12-methyl-tridecanoyl-ACP [extracellular space] + 0.0129502 hedACP e Hexadecanoyl-acp [extracellular space] + 0.0335896 vegACP e Veganoyl-ACP [extracellular space] + 0.00202347 myrsACP e Myristoyl-ACP (n-C14:0ACP) [extracellular space] + 0.0107244 16mpACP e 16-methyl-pentadecanoyl-ACP [extracellular space] + 0.0797248 15mhdACP e 15-methyl-hexa-decanoyl-ACP [extracellular space] + 0.017503 14mpACP e 14-methyl-pentadecanoyl-ACP [extracellular space] + 0.0898422 13mtdACP e 13-methyl-tetra-decanoyl-ACP [extracellular space] + 0.0362202 17mhdACP e 17-methyl-hexa-decanoyl-ACP [extracellular space] + 0.0447187 octACP e Octodecanoyl-ACP [extracellular space] → 0.114 ACP c Acyl carrier protein [cytosol] + act c Average acetyl-PO4- molecule [cytosol]
   Genes: WP_014621438 and WP_014621495 and WP_014621060

215. glyc3p c+act c→pi c+1ag3p c (G3PACT__cytop)
   glyc3p c Glycerol 3-phosphate + act c Average acetyl-PO4- molecule → pi c Phosphate + 1ag3p c 1-Acyl-sn-glycerol 3-phosphate  (cytosol)
   Genes: WP_014608492

216. 1ag3p c+acACP MRSA c→0.114ACP c+ptdoh MRSA c (AGPAT__cytop)
   1ag3p c 1-Acyl-sn-glycerol 3-phosphate + acACP MRSA c Average acyl ACP molecule → ptdoh MRSA c Phosphatidic acid + 0.114 ACP c Acyl carrier protein  (cytosol)
   Genes: WP_011681096

217. ctp c+h c+ptdoh MRSA c→pi c+cdpdag MRSA c (PCT__cytop)
   ptdoh MRSA c Phosphatidic acid + h c H+ + ctp c CTP C9H12N3O14P3 → pi c Phosphate + cdpdag MRSA c CDP-diacylglycerol  (cytosol)
   Genes: WP_011226802

218. glyc3p c+cdpdag MRSA c→cmp c+h c+pgp MRSA c (PGSA_MRSA__cytop)
   glyc3p c Glycerol 3-phosphate + cdpdag MRSA c CDP-diacylglycerol → h c H+ + pgp MRSA c 1-(3-sn-phosphatidyl)-sn-glycerol 3-phosphate (MRSA) + cmp c CMP C9H12N3O8P  (cytosol)
   Genes: WP_011226534

219. h c+hexacp c+malacp c→co2 c+3oxocacp c+acp c (MCMAT3__cytop)
   h c H+ + hexacp c Hexanoyl acyl carrier protein + malacp_c_Malonyl acyl carrier protein → co2 c CO2 CO2 + 3oxocacp c 3 Oxooctanoyl acyl carrier protein + acp c Acyl carrier Protein  (cytosol)
   Genes: WP_011226161

220. h c+nadph c+3oxocacp c→nadp c+3hocacp c (HOCR3__cytop)
   h c H+ + nadph c Nicotinamide adenine dinucleotide phosphate - reduced + 3oxocacp c 3 Oxooctanoyl acyl carrier protein → nadp c Nicotinamide adenine dinucleotide phosphate + 3hocacp c 3 Hydroxyoctanoyl acyl carrier protein  (cytosol)
   Genes: WP_014621930

221. 3hocacp c→h2o c+2toceacp c (HOCHL3__cytop)
   3hocacp c 3 Hydroxyoctanoyl acyl carrier protein → 2toceacp c Trans Oct 2 enoyl acp + h2o c H2O H2O  (cytosol)
   Genes: WP_011227545

222. nadp c+3hocACP c⇌h c+nadph c+3oxocACP c (3OAR80_2__cytop)
   nadp c Nicotinamide adenine dinucleotide phosphate + 3hocACP c R-3-Hydroxyoctanoyl-acyl-carrier protein ⇌ h c H+ + nadph c Nicotinamide adenine dinucleotide phosphate - reduced + 3oxocACP c 3-oxooctanoyl-acp  (cytosol)
   Genes: WP_014621930

223. h c+malACP c+glmeACP c→ACP c+co2 c+skpmeACP c (KPIMD__cytop)
   h c H+ + malACP c Malonyl-[acyl-carrier protein] + glmeACP c Glutaryl-ACP methyl ester → co2 c CO2 CO2 + ACP c Acyl carrier protein + skpmeACP c 3-Ketopimeloyl-ACP methyl ester  (cytosol)
   Genes: WP_011681314 and WP_011226161

224. h c+nadph c+skpmeACP c→nadp c+3hpmeACP c (KPIMR__cytop)
   h c H+ + nadph c Nicotinamide adenine dinucleotide phosphate - reduced + skpmeACP c 3-Ketopimeloyl-ACP methyl ester → 3hpmeACP c 3-Hydroxypimeloyl-ACP methyl ester + nadp c Nicotinamide adenine dinucleotide phosphate  (cytosol)
   Genes: WP_014621930

225. 3hpmeACP c→epmeACP c+h2o c (HPIMHL__cytop)
   3hpmeACP c 3-Hydroxypimeloyl-ACP methyl ester → h2o c H2O H2O + epmeACP c Enoylpimeloyl-[acyl-carrier protein] methyl ester  (cytosol)
   Genes: WP_011227545

226. 4pasp c+nadph c⇌aspsa c+nadp c+pi c (ASAD_1__cytop)
   4pasp c 4-Phospho-L-aspartate + nadph c Nicotinamide adenine dinucleotide phosphate - reduced ⇌ pi c Phosphate + nadp c Nicotinamide adenine dinucleotide phosphate + aspsa c L-Aspartate 4-semialdehyde  (cytosol)
   Genes: WP_014608758

227. aspsa c+nadp c+pi c⇌4pasp c+h c+nadph c (ASAD__cytop), EC 1.2.1.11
   pi c Phosphate + nadp c Nicotinamide adenine dinucleotide phosphate + aspsa c L-Aspartate 4-semialdehyde ⇌ 4pasp c 4-Phospho-L-aspartate + h c H+ + nadph c Nicotinamide adenine dinucleotide phosphate - reduced  (cytosol)
   Genes: WP_014608758

228. asp L c+atp c⇌4pasp c+adp c (ASPK__cytop), EC 2.7.2.4
   asp L c L-Aspartate + atp c ATP C10H12N5O13P3 ⇌ 4pasp c 4-Phospho-L-aspartate + adp c ADP C10H12N5O10P2  (cytosol)
   Genes: WP_014621262

229. atp c+h c+pan4p c→dpcoa c+ppi c (PTPATi__cytop), EC 2.7.7.3
   pan4p c Pantetheine 4'-phosphate + h c H+ + atp c ATP C10H12N5O13P3 → ppi c Diphosphate + dpcoa c Dephospho-CoA  (cytosol)
   Genes: WP_014621525

230. atp c+dpcoa c→adp c+coa c+h c (DPCOAK__cytop), EC 2.7.1.24
   atp c ATP C10H12N5O13P3 + dpcoa c Dephospho-CoA → adp c ADP C10H12N5O10P2 + h c H+ + coa c Coenzyme A  (cytosol)
   Genes: WP_014621544

231. accoa c+hom L c⇌coa c+achms c (HSERTA__cytop), EC 2.3.1.31
   accoa c Acetyl-CoA + hom L c L-Homoserine ⇌ achms c O Acetyl L homoserine C6H11NO4 + coa c Coenzyme A  (cytosol)
   Genes: WP_002947238

232. h2s c+achms c→ac c+h c+hcys L c (AHSERL2__cytop), EC 2.5.1.49
   achms c O Acetyl L homoserine C6H11NO4 + h2s c Hydrogen sulfide → ac c Acetate + h c H+ + hcys L c L-Homocysteine  (cytosol)
   Genes: WP_014621162 or WP_014622059 or WP_014622034

233. cys L c+achms c⇌ac c+cyst L c+h c (METB1__cytop), EC 2.5.1.48
   achms c O Acetyl L homoserine C6H11NO4 + cys L c L-Cysteine ⇌ ac c Acetate + h c H+ + cyst L c L-Cystathionine  (cytosol)
   Genes: WP_014621162 or WP_014622059 or WP_014622034

234. h2o c+n6all26d c⇌26dap LL c+ac c (DAPDA__cytop), EC 3.5.1.47
   n6all26d c N6-Acetyl-LL-2,6-diaminoheptanedioate + h2o c H2O H2O ⇌ ac c Acetate + 26dap LL c LL-2,6-Diaminoheptanedioate  (cytosol)
   Genes: WP_011681288 or WP_014621567

235. 26dap LL c⇌26dap M c (DAPE__cytop), EC 5.1.1.7
   26dap LL c LL-2,6-Diaminoheptanedioate ⇌ 26dap M c Meso-2,6-Diaminoheptanedioate  (cytosol)

236. 26dap M c+atp c+uamag c→adp c+h c+pi c+ugmd c (UAAGDS__cytop), EC 6.3.2.13
   26dap M c Meso-2,6-Diaminoheptanedioate + atp c ATP C10H12N5O13P3 + uamag c UDP-N-acetylmuramoyl-L-alanyl-D-glutamate → pi c Phosphate + adp c ADP C10H12N5O10P2 + h c H+ + ugmd c UDP-N-acetylmuramoyl-L-alanyl-D-gamma-glutamyl-meso-2,6-diaminopimelate  (cytosol)
   Genes: WP_014621370

237. 3mop c+h c→co2 c+2mbald c (3MOPDC__cytop), EC 4.1.1.72
   h c H+ + 3mop c (S)-3-Methyl-2-oxopentanoate → 2mbald c 2 methylbutyraldehyde C5H10O + co2 c CO2 CO2  (cytosol)

238. h c+nh3 c⇌nh4 c (NH3c__cytop)
   h c H+ + nh3 c Ammonia ⇌ nh4 c Ammonium  (cytosol)

239. h2o c+iad c⇌nh4 c+ind3ac c (AMID3__cytop), EC 3.5.1.4
   iad_c_Indole 3 acetamide C10H10N2O + h2o c H2O H2O ⇌ ind3ac c Indole 3 acetate C10H8NO2 + nh4 c Ammonium  (cytosol)
   Genes: WP_011226459

240. h2o c+4gudbd c⇌nh4 c+4gudbutn c (AMID__cytop), EC 3.5.1.4
   4gudbd_c_4 Guanidinobutanamide C5H13N4O + h2o c H2O H2O ⇌ 4gudbutn_c_4 Guanidinobutanoate C5H11N3O2 + nh4 c Ammonium  (cytosol)
   Genes: WP_011226459

241. atp c+glu L c+nh4 c→adp c+gln L c+h c+pi c (GLNS__cytop), EC 6.3.1.2
   glu L c L-Glutamate + atp c ATP C10H12N5O13P3 + nh4 c Ammonium → pi c Phosphate + adp c ADP C10H12N5O10P2 + h c H+ + gln L c L-Glutamine  (cytosol)
   Genes: WP_002951878

242. 4.0atp c+4.0gln L c+4.0h2o c+adcobdam c→4.0adp c+4.0glu L c+4.0h c+4.0pi c+adcobhex c (ADCYRS__cytop), EC 6.3.5.10
   4 atp c ATP C10H12N5O13P3 + 4 h2o c H2O H2O + adcobdam c Adenosyl cobyrinate diamide + 4 gln L c L-Glutamine → 4 pi c Phosphate + 4 adp c ADP C10H12N5O10P2 + 4 h c H+ + 4 glu L c L-Glutamate + adcobhex c Adenosyl-cobyric acid  (cytosol)
   Genes: WP_014621176

243. glu L c+h2o c+nad c→akg c+h c+nadh c+nh4 c (GLUDxi__cytop), EC 1.4.1.3, 1.4.1.4, 1.4.1.2
   glu L c L-Glutamate + nad c Nicotinamide adenine dinucleotide + h2o c H2O H2O → akg c 2-Oxoglutarate + h c H+ + nadh c Nicotinamide adenine dinucleotide - reduced + nh4 c Ammonium  (cytosol)
   Genes: WP_014621977

244. glu L c+nal2a6o c⇌akg c+n6all26d c (ADAPAT__cytop)
   nal2a6o c N-Acetyl-L-2-amino-6-oxopimelate + glu L c L-Glutamate ⇌ akg c 2-Oxoglutarate + n6all26d c N6-Acetyl-LL-2,6-diaminoheptanedioate  (cytosol)
   Genes: WP_014621363

245. akg c+asp L c⇌glu L c+oaa c (ASPTA__cytop), EC 2.6.1.1
   akg c 2-Oxoglutarate + asp L c L-Aspartate ⇌ glu L c L-Glutamate + oaa c Oxaloacetate  (cytosol)
   Genes: WP_166486011 or WP_014621339 or WP_080998444 or WP_002947786 or WP_002953361 or WP_002952134

246. 3php c+glu L c→akg c+pser L c (PSERT__cytop), EC 2.6.1.52
   glu L c L-Glutamate + 3php c 3-Phosphohydroxypyruvate → pser L c O-Phospho-L-serine + akg c 2-Oxoglutarate  (cytosol)
   Genes: WP_014621959

247. akg c+nal2a6o c→glu L c+n6all26d c (NALN6_1__cytop)
   nal2a6o c N-Acetyl-L-2-amino-6-oxopimelate + akg c 2-Oxoglutarate → glu L c L-Glutamate + n6all26d c N6-Acetyl-LL-2,6-diaminoheptanedioate  (cytosol)
   Genes: WP_166486011 or WP_014621339 or WP_080998444 or WP_002947786 or WP_002953361 or WP_002952134

248. atp c+glu L c+trnaglu c→amp c+glutrna c+ppi c (GLUTRS__cytop), EC 6.1.1.17, 6.1.1.24
   trnaglu c TRNA (Glu) + glu L c L-Glutamate + atp c ATP C10H12N5O13P3 → amp c AMP C10H12N5O7P + ppi c Diphosphate + glutrna c L-Glutamyl-tRNA(Glu)  (cytosol)
   Genes: WP_002945924

249. atp c+gln L c+glutrna c+h2o c→adp c+glntrna c+glu L c+h c+pi c (GLNTRA__cytop)
   atp c ATP C10H12N5O13P3 + h2o c H2O H2O + gln L c L-Glutamine + glutrna c L-Glutamyl-tRNA(Glu) → pi c Phosphate + adp c ADP C10H12N5O10P2 + h c H+ + glu L c L-Glutamate + glntrna c L-Glutaminyl-tRNA(Gln)  (cytosol)
   Genes: WP_002889928 and WP_100262602 and WP_014621727

250. 0.087alatrna c+0.042argtrna c+0.047asntrna c+0.047asptrna c+0.306atp c+0.049cystrna c+0.055glntrna c+0.055glutrna c+0.01glytrna c+2.0gtp c+2.306h2o c+0.018histrna c+0.058iletrna c+0.088leutrna c+0.056lystrna c+0.02mettrna c+0.04phetrna c+0.043protrna c+0.059sertrna c+0.066thrtrna c+0.008trptrna c+0.03tyrtrna c+0.073valtrna c⇌0.306adp c+2.0gdp c+2.306h c+2.306pi c+0.087trnaala c+0.042trnaarg c+0.047trnaasn c+0.047trnaasp c+0.049trnacys c+0.055trnagln c+0.055trnaglu c+0.01trnagly c+0.018trnahis c+0.058trnaile c+0.088trnaleu c+0.056trnalys c+0.02trnamet c+0.04trnaphe c+0.043trnapro c+0.059trnaser c+0.066trnathr c+0.008trnatrp c+0.03trnatyr c+0.073trnaval c+0.001PROT LLA c (PROTS_LLA_v2__cytop)
   0.049 cystrna c L-Cysteinyl-tRNA(Cys) + 0.073 valtrna c L-Valyl-tRNA(Val) + 0.047 asptrna c L-Aspartyl-tRNA(Asp) + 0.042 argtrna c L-Arginyl-tRNA(Arg) + 0.04 phetrna c L-Phenylalanyl-tRNA(Phe) + 0.01 glytrna c Glycyl-tRNA(Gly) + 0.055 glntrna c L-Glutaminyl-tRNA(Gln) + 2.306 h2o c H2O H2O + 0.055 glutrna c L-Glutamyl-tRNA(Glu) + 0.047 asntrna c L-Asparaginyl-tRNA(Asn) + 0.043 protrna c L-Prolyl-tRNA(Pro) + 0.087 alatrna c L-Alanyl-tRNA(Ala) + 0.088 leutrna c L-Leucyl-tRNA(Leu) + 0.058 iletrna c L-Isoleucyl-tRNA(Ile) + 0.059 sertrna c L-Seryl-tRNA(Ser) + 0.03 tyrtrna c L-Tyrosyl-tRNA(Tyr) + 0.066 thrtrna c L-Threonyl-tRNA(Thr) + 0.056 lystrna c L-Lysine-tRNA (Lys) + 0.02 mettrna c L-Methionyl-tRNA (Met) + 0.008 trptrna c L-Tryptophanyl-tRNA(Trp) + 0.306 atp c ATP C10H12N5O13P3 + 2 gtp c GTP C10H12N5O14P3 + 0.018 histrna c L-Histidyl-tRNA(His) → 0.042 trnaarg c TRNA(Arg) + 0.306 adp c ADP C10H12N5O10P2 + 0.047 trnaasn c TRNA Asn C10H17O10PR2 + 0.04 trnaphe c TRNA(Phe) + 0.018 trnahis c TRNA(His) + 0.058 trnaile c TRNA(Ile) + 0.01 trnagly c TRNA(Gly) + 0.049 trnacys c TRNA(Cys) + 0.001 PROT LLA c Protein for biomass Lactis specific v1 + 0.02 trnamet c TRNA(Met) + 2.306 pi c Phosphate + 0.055 trnaglu c TRNA (Glu) + 0.03 trnatyr c TRNA(Tyr) + 2.306 h c H+ + 0.073 trnaval c TRNA(Val) + 0.056 trnalys c TRNA(Lys) + 0.087 trnaala c TRNA(Ala) + 0.047 trnaasp c TRNA(Asp) + 0.088 trnaleu c TRNA(Leu) + 0.066 trnathr c TRNA(Thr) + 0.008 trnatrp c TRNA(Trp) + 0.043 trnapro c TRNA(Pro) + 2 gdp c GDP C10H12N5O11P2 + 0.059 trnaser c TRNA(Ser) + 0.055 trnagln c TRNA(Gln)  (cytosol) Closed in the default model.

251. 4.0atp c+4.0glu L c+thf c⇌4.0adp c+4.0h c+4.0pi c+thfglu c (FPGS_tm__cytop), EC 6.3.2.17
   4 glu L c L-Glutamate + thf c 5,6,7,8-Tetrahydrofolate + 4 atp c ATP C10H12N5O13P3 ⇌ 4 pi c Phosphate + 4 adp c ADP C10H12N5O10P2 + 4 h c H+ + thfglu c Tetrahydrofolyl Glu 2 C24H27N8O9  (cytosol)
   Genes: WP_011680748 or WP_002944491

252. atp c+fmn c+h c→fad c+ppi c (FMNAT__cytop), EC 2.7.7.2
   h c H+ + fmn c FMN C17H19N4O9P + atp c ATP C10H12N5O13P3 → fad c Flavin adenine dinucleotide oxidized + ppi c Diphosphate  (cytosol)
   Genes: WP_002949561

253. ctp c+h c+0.01pa LLA c⇌ppi c+0.01cdpdag LLA c (DASYN_LLA__cytop)
   h c H+ + ctp c CTP C9H12N3O14P3 + 0.01 pa LLA c Phosphatidic acid Lactis specific ⇌ ppi c Diphosphate + 0.01 cdpdag LLA c CDPdiacylglycerol lactis specific  (cytosol)
   Genes: WP_011226802

254. h c+ddeacp c+malacp c→co2 c+3oxtdacp c+acp c (MCMAT6__cytop)
   h c H+ + ddeacp c Dodecanoyl acyl carrier protein + malacp_c_Malonyl acyl carrier protein → co2 c CO2 CO2 + 3oxtdacp c 3 Oxotetradecanoyl acyl carrier protein + acp c Acyl carrier Protein  (cytosol)
   Genes: WP_011226161

255. h c+nadph c+3oxtdacp c→nadp c+3htdacp c (HTDR6__cytop)
   h c H+ + nadph c Nicotinamide adenine dinucleotide phosphate - reduced + 3oxtdacp c 3 Oxotetradecanoyl acyl carrier protein → nadp c Nicotinamide adenine dinucleotide phosphate + 3htdacp c 3R 3 Hydroxytetradecanoyl acyl carrier protein  (cytosol)
   Genes: WP_014621930

256. 3htdacp c→h2o c+2ttdeacp c (HTDHL6__cytop)
   3htdacp c 3R 3 Hydroxytetradecanoyl acyl carrier protein → 2ttdeacp c Trans Tetradec 2 enoyl acyl carrier protein + h2o c H2O H2O  (cytosol)
   Genes: WP_011227545

257. 2ttdeacp c⇌2ctdeacp c (FABM__cytop)
   2ttdeacp c Trans Tetradec 2 enoyl acyl carrier protein ⇌ 2ctdeacp c Cis Tetradec 2 enoyl acyl carrier protein  (cytosol)

258. 0.032chdeacp c+0.442cocdacp c+0.0052ctdeacp c+0.01agly3p LLA c+0.13cpocdacp c+0.295hdeacp c+0.01ocdacp c+0.09tdeacp c→acp c+0.01pa LLA c (AGAT_LLA__cytop)
   0.03 2chdeacp c Cis Hexadec 2 enoyl acyl carrier protein + 0.01 agly3p LLA c 1 Acyl sn glycerol 3 phosphate lactis specific + 0.295 hdeacp c Hexadecanoyl acyl carrier protein + 0.005 2ctdeacp c Cis Tetradec 2 enoyl acyl carrier protein + 0.44 2cocdacp c Cis Octadec 2 enoyl acyl carrier protein + 0.01 ocdacp c Octadecanoyl acyl carrier protein + 0.13 cpocdacp c Cyclopropanoyl octadecanoyl acyl carrier protein + 0.09 tdeacp c Tetradecanoyl acyl carrier protein → 0.01 pa LLA c Phosphatidic acid Lactis specific + acp c Acyl carrier Protein  (cytosol)
   Genes: WP_011681096

259. h2o c+0.01pa LLA c→pi c+0.0112dgr LLA c (PAP_LLA__cytop)
   0.01 pa LLA c Phosphatidic acid Lactis specific + h2o c H2O H2O → pi c Phosphate + 0.01 12dgr LLA c 1 2 diacylglycerol lactis specific  (cytosol)

260. atp c+0.0112dgr LLA c→adp c+h c+0.01pa LLA c (DAGK_LLA__cytop)
   0.01 12dgr LLA c 1 2 diacylglycerol lactis specific + atp c ATP C10H12N5O13P3 → adp c ADP C10H12N5O10P2 + h c H+ + 0.01 pa LLA c Phosphatidic acid Lactis specific  (cytosol)
   Genes: WP_014621550